One subsystem of AGORA2 Streptococcus agalactiae CCUG 24810, a genome-scale metabolic model of Streptococcus agalactiae CCUG 24810, version 2.01: 6 reactions and 5 genes.

reaction | equation | compartment | EC | gene rule | PMID
ATP:1D-Myo-Inositol-1, 3, 4, 6-Tetrakisphosphate 5-Phosphotransferase | ATP + myo-inositol 1,3,4,6-tetrakisphosphate(8-) -> ADP + proton + myo-inositol 1,3,4,5,6-pentakisphosphate(10-) | cytosol | 2.7.1.140 | WP_000604238.1 or SAG0052_RS118280 | -
myo-Inositol-hexakisphosphate 6-phosphohydrolase | Water + myo-inositol hexakisphosphate(12-) <-> myo-inositol 1,3,4,5,6-pentakisphosphate(10-) + hydrogenphosphate | cytosol | - | SAG0052_RS112455 | -
Myo-Inositol 1-Phosphatase | Water + 1D-myo-inositol 1-phosphate(2-) -> myo-inositol + hydrogenphosphate | cytosol | 3.1.3.25 | SAG0052_RS119250 | -
Myo-Inositol 3-Phosphatase | Water + 1D-myo-inositol 3-phosphate(2-) -> myo-inositol + hydrogenphosphate | cytosol | 3.1.3.25 | SAG0052_RS119250 | -
Myo-Inositol 4-Phosphatase | Water + 1D-myo-inositol 4-phosphate(2-) -> myo-inositol + hydrogenphosphate | cytosol | 3.1.3.25 | SAG0052_RS119250 | -
ATP:1-phosphatidyl-1D-myo-inositol-4-phosphate 5-phosphotransferase | ATP + 1-phosphatidyl-1D-myo-inositol 4-phosphate(3-) <-> ADP + proton + phosphatidylinositol 4,5-bisphosphate | cytosol | - | QOR44_RS03075 [WP_001127193.1] | -

Subsystem: Inositol phosphate metabolism